# Viral life cycle - HIV-1 - Pseudoalteromonas maricaloris SCSIO 43202
KEGG pathway pfli03250
Organism: Pseudoalteromonas maricaloris SCSIO 43202 (Prokaryotes > Bacteria > other Gammaproteobacteria > Pseudoalteromonas)
Genes are placed on KEGG's reference pathway by orthology. The organism may not use every step.
Class: Genetic Information Processing > Information processing in viruses

[Genes]
* CTT31_13905: peptidylprolyl isomerase [K03767; EC 5.2.1.8]
* CTT31_06555: peptidylprolyl isomerase [K03767; EC 5.2.1.8]
